A KEGG organism pathway
Organism: Listeria monocytogenes HCC23 (serotype 4a) (Prokaryotes > Bacteria > Bacilli > Listeria)
Genes are placed on KEGG's reference pathway by orthology. The organism may not use every step.

Genes
- eno (LMHCC_0145): phosphopyruvate hydratase [K01689; EC 4.2.1.11]
- LMHCC_1239: polyribonucleotide nucleotidyltransferase (Polynucleotidephosphorylase) (PNPase) (Vegetative protein 15) (VEG15) [K00962; EC 2.7.7.8]
- rnr (LMHCC_0151): ribonuclease R [K12573; EC 3.1.13.1]
- LMHCC_1762: cold-shock deAd box protein a (atp-dependent rna helicasedead) [K05592; EC 5.6.2.7]
- LMHCC_1329: ATP-dependent RNA helicase DbpA [K05592; EC 5.6.2.7]
- LMHCC_0614: ATP-dependent DNA helicase, recQ [K03654; EC 5.6.2.4]
- LMHCC_2768: ATP-dependent DNA helicase RecQ [K03654; EC 5.6.2.4]
- rho (LMHCC_0047): transcription termination factor Rho [K03628]
- LMHCC_1170: conserved hypothetical protein [K18682; EC 3.1.-.-]
- LMHCC_1594: metallo-beta-lactamase family protein [K12574; EC 3.1.-.-]
- LMHCC_1134: metallo-beta-lactamase family protein [K12574; EC 3.1.-.-]
- pfkA (LMHCC_0998): 6-phosphofructokinase [K00850; EC 2.7.1.11]
- dnaK (LMHCC_1097): chaperone protein DnaK [K04043]
- groL (LMHCC_0490): chaperonin GroL [K04077; EC 5.6.1.7]
- hfq (LMHCC_1277): RNA chaperone Hfq [K03666]

The pathway described above: RNA degradation - Listeria monocytogenes HCC23 (serotype 4a)
KEGG pathway lmh03018
Class: Genetic Information Processing > Folding, sorting and degradation
